One subsystem of Mada106 (Talon-Jost/SynCom), a genome-scale metabolic model of an organism or community that the file does not name: 16 reactions and 5 genes.

1. Adenosine aminohydrolase, EC 3.5.4.4
   H2O + H+ + Adenosine → NH3 + Inosine  (cytosol)
   Genes: gnl_DSMZ_unitig_0_quiver_consensus_2348781_2347675

2. inosine:phosphate alpha-D-ribosyltransferase, EC 2.4.2.1
   Phosphate + Inosine ⇌ Ribose 1-phosphate + HYXN  (cytosol)
   Genes: gnl_DSMZ_unitig_0_quiver_consensus_2342958_2343749

3. Deoxyinosine:orthophosphate ribosyltransferase, EC 2.4.2.2, 2.4.2.4
   Phosphate + Deoxyinosine ⇌ HYXN + deoxyribose-1-phosphate  (cytosol)
   Genes: gnl_DSMZ_unitig_0_quiver_consensus_2342958_2343749 or gnl_DSMZ_unitig_0_quiver_consensus_2350440_2349277

4. Deoxyguanosine:orthophosphate ribosyltransferase, EC 2.4.2.2, 2.4.2.4
   Phosphate + Deoxyguanosine ⇌ Guanine + deoxyribose-1-phosphate  (cytosol)
   Genes: gnl_DSMZ_unitig_0_quiver_consensus_2342958_2343749 or gnl_DSMZ_unitig_0_quiver_consensus_2350440_2349277

5. guanosine:phosphate alpha-D-ribosyltransferase, EC 2.4.2.1
   Phosphate + Guanosine ⇌ Ribose 1-phosphate + Guanine  (cytosol)
   Genes: gnl_DSMZ_unitig_0_quiver_consensus_2342958_2343749

6. D-Ribose 1,5-phosphomutase, EC 5.4.2.2, 2.7.5.1
   Ribose 1-phosphate ⇌ ribose-5-phosphate  (cytosol)
   Genes: gnl_DSMZ_unitig_0_quiver_consensus_2275765_2274350 or gnl_DSMZ_unitig_0_quiver_consensus_2343976_2345406

7. Adenosine:phosphate alpha-D-ribosyltransferase, EC 2.4.2.1
   Phosphate + Adenosine ⇌ Adenine + Ribose 1-phosphate  (cytosol)
   Genes: gnl_DSMZ_unitig_0_quiver_consensus_2342958_2343749

8. Deoxyadenosine:orthophosphate ribosyltransferase, EC 2.4.2.1
   Phosphate + Deoxyadenosine ⇌ Adenine + deoxyribose-1-phosphate  (cytosol)
   Genes: gnl_DSMZ_unitig_0_quiver_consensus_2342958_2343749

9. deoxyuridine:orthophosphate 2-deoxy-D-ribosyltransferase, EC 2.4.2.2, 2.4.2.4
   Phosphate + Deoxyuridine ⇌ Uracil + deoxyribose-1-phosphate  (cytosol)
   Genes: gnl_DSMZ_unitig_0_quiver_consensus_2342958_2343749 or gnl_DSMZ_unitig_0_quiver_consensus_2350440_2349277

10. 2-Deoxy-D-ribose 1-phosphate 1,5-phosphomutase, EC 5.4.2.7, 2.7.5.6
   deoxyribose-1-phosphate ⇌ deoxyribose-5-phosphate  (cytosol)

11. purine-nucleoside:phosphate ribosyltransferase, EC 2.4.2.1
   Phosphate + Nebularine ⇌ Ribose 1-phosphate + Purine  (cytosol)
   Genes: gnl_DSMZ_unitig_0_quiver_consensus_2342958_2343749

12. D-Ribose 1,5-phosphomutase, EC 5.4.2.2, 2.7.5.1
   Ribose 1-phosphate ⇌ alpha-D-Ribose 5-phosphate  (cytosol)
   Genes: gnl_DSMZ_unitig_0_quiver_consensus_2275765_2274350 or gnl_DSMZ_unitig_0_quiver_consensus_2343976_2345406

13. N-Ribosylnicotinamide:orthophosphate ribosyltransferase, EC 2.4.2.1
   Phosphate + N-Ribosylnicotinamide → H+ + Ribose 1-phosphate + Nicotinamide  (cytosol)
   Genes: gnl_DSMZ_unitig_0_quiver_consensus_2342958_2343749

14. Nicotinate D-ribonucleoside:orthophosphate ribosyltransferase, EC 2.4.2.1
   Phosphate + Nicotinate D-ribonucleoside → H+ + Ribose 1-phosphate + Niacin  (cytosol)
   Genes: gnl_DSMZ_unitig_0_quiver_consensus_2342958_2343749

15. Xanthosine:orthophosphate ribosyltransferase, EC 2.4.2.1
   Phosphate + Xanthosine → Ribose 1-phosphate + XAN  (cytosol)
   Genes: gnl_DSMZ_unitig_0_quiver_consensus_2342958_2343749

16. Deoxyadenosine aminohydrolase, EC 3.5.4.4
   H2O + H+ + Deoxyadenosine → NH3 + Deoxyinosine  (cytosol)
   Genes: gnl_DSMZ_unitig_0_quiver_consensus_2348781_2347675

Genes: gnl_DSMZ_unitig_0_quiver_consensus_2275765_2274350, gnl_DSMZ_unitig_0_quiver_consensus_2343976_2345406, gnl_DSMZ_unitig_0_quiver_consensus_2348781_2347675, gnl_DSMZ_unitig_0_quiver_consensus_2342958_2343749, gnl_DSMZ_unitig_0_quiver_consensus_2350440_2349277

Subsystem: purine ribonucleosides degradation